One subsystem of 147645.106 (emmamglass/ProbioticsAndWomensHealth), a genome-scale metabolic model of Paracoccus yeei: 6 reactions and 10 genes.
The model file names no subsystems; reactions are grouped by the subsystem or pathway that their identifiers have in BiGG, VMH, KEGG or MetaCyc, so a group may be only a fragment of its pathway.
Identifiers like stri:C7M71_001420 are KEGG genes, often of other species, which seem to stand in for this genome's matching genes.

- 1,2-Diacyl-sn-glycerol + UDP-glucose ⇌ Glcbeta1->3acyl2Gro + UDP in the cytosol. UDPglucose:1,2-diacylglycerol 3-D-glucosyltransferase (EC 2.4.1.157, 2.4.1.336), encoded by stri:C7M71_001420 or hqi:H9L05_06530.
- D-Glyceraldehyde + H2O + NAD → NADH + 2 H+ + Glycerate in the cytosol. D-Glyceraldehyde:Nad+ Oxidoreductase (EC 1.2.1.3), encoded by ctt:CtCNB1_3907 or pye:A6J80_10045 or pye:A6J80_12780 or bme:BMEII0141.
- ATP + 1,2-Diacyl-sn-glycerol ⇌ ADP + H+ + 1,2-diacyl-sn-glycerol 3-phosphate in the cytosol. ATP:1,2-diacylglycerol 3-phosphotransferase (EC 2.7.1.107), encoded by hdi:HDIA_3051.
- Glyceride + H2O ⇌ Carboxylic acid + H+ + Glycerol in the cytosol. Monoacylglycerol Acylhydrolase (EC 3.1.1.23, 3.1.1.79), encoded by bub:BW23_676.
- ATP + Glycerol ⇌ ADP + H+ + Glycerol-3-phosphate in the cytosol. ATP:glycerol 3-phosphotransferase (EC 2.7.1.30), encoded by pye:A6J80_00410.
- Glycerol-3-phosphate + H2O → Glycerol + Phosphate in the cytosol. Sn-Glycerol-3-Phosphate Phosphohydrolase (EC 3.1.3.21), encoded by salo:EF888_04630.

Genes: stri:C7M71_001420, hqi:H9L05_06530, salo:EF888_04630, ctt:CtCNB1_3907, pye:A6J80_10045, pye:A6J80_12780, bme:BMEII0141, hdi:HDIA_3051, pye:A6J80_00410, bub:BW23_676

Subsystem: Glycerolipid metabolism